Histidine metabolism in an organism or community that the file does not name
Subsystem of Paenibacillus_SEED_model (davidarturolr/BCOM4102), a genome-scale metabolic model of an organism or community that the file does not name. It holds 15 reactions and 17 genes.
The model file names no subsystems; reactions are grouped by the subsystem or pathway that their identifiers have in BiGG, VMH, KEGG or MetaCyc, so a group may be only a fragment of its pathway.

reaction | equation | compartment | EC | gene rule | PMID
rxn02320_c0: 5-Amino-2-oxopentanoate:2-oxoglutarate aminotransferase | 2-Oxoglutarate + L-histidinol-phosphate ⇌ L-Glutamate + imidazole acetol-phosphate | cytosol_0 | 2.6.1.9 | fig|6666666.757261.peg.3087 and (fig|6666666.757261.peg.3087 or fig|6666666.757261.peg.984) | -
rxn01639_c0: N-Formimino-L-glutamate formiminohydrolase | L-Glutamate + Formamide → H2O + N-Formimino-L-glutamate | cytosol_0 | 3.5.3.8 | fig|6666666.757261.peg.2013 | -
rxn01641_c0: 5-Formiminotetrahydrofolate:L-glutamate N-formiminotransferase | L-Glutamate + 5-Formiminotetrahydrofolate ⇌ Tetrahydrofolate + N-Formimino-L-glutamate | cytosol_0 | 2.1.2.5 | fig|6666666.757261.peg.4003 | -
rxn00789_c0: 1 5 phospho D ribosyl ATP diphosphate phospho alpha D ribosyl transferase | ATP + PRPP → PPi + H+ + Phosphoribosyl-ATP | cytosol_0 | 2.4.2.17 | fig|6666666.757261.peg.1559 and unknown gene | -
rxn02834_c0: Phosphoribosyl-ATP pyrophosphohydrolase | H2O + Phosphoribosyl-ATP → PPi + 2 H+ + Phosphoribosyl-AMP | cytosol_0 | 3.6.1.31 | fig|6666666.757261.peg.1565 and fig|6666666.757261.peg.1565 | -
rxn02835_c0: 1-(5-phospho-D-ribosyl)-AMP 1,6-hydrolase | H2O + Phosphoribosyl-AMP ⇌ phosphoribosylformiminoaicar-phosphate | cytosol_0 | 3.5.4.19 | fig|6666666.757261.peg.1565 and fig|6666666.757261.peg.1565 | -
rxn03175_c0: N 5 Phospho D ribosylformimino 5 amino 1 5 phospho D ribosyl 4 imidazolecarboxamide ketol isomerase | H+ + phosphoribosylformiminoaicar-phosphate ⇌ phosphoribulosylformimino-AICAR-phosphate | cytosol_0 | 5.3.1.16 | fig|6666666.757261.peg.3705 | -
rxn03135_c0: Imidazole-glycerol-3-phosphate synthase | L-Glutamine + phosphoribulosylformimino-AICAR-phosphate → L-Glutamate + 2 H+ + D-erythro-imidazol-glycerol-phosphate + AICAR | cytosol_0 | 2.4.2.-, 4.1.3.-, 4.3.2.10 | unknown gene and fig|6666666.757261.peg.1564 | -
rxn02473_c0: D-erythro-1-(Imidazol-4-yl)glycerol 3-phosphate hydro-lyase | D-erythro-imidazol-glycerol-phosphate → H2O + imidazole acetol-phosphate | cytosol_0 | 4.2.1.19 | fig|6666666.757261.peg.1562 | -
rxn02160_c0: L-Histidinol-phosphate phosphohydrolase | H2O + L-histidinol-phosphate → Phosphate + L-Histidinol | cytosol_0 | 3.1.3.15 | fig|6666666.757261.peg.1867 or fig|6666666.757261.peg.2394 | -
rxn02159_c0: L-Histidinol:NAD+ oxidoreductase | NAD + L-Histidinol ⇌ NADH + H+ + L-Histidinal | cytosol_0 | 1.1.1.23 | fig|6666666.757261.peg.1561 or fig|6666666.757261.peg.1561 | -
rxn00863_c0: L-Histidinal:NAD+ oxidoreductase | H2O + NAD + L-Histidinal → NADH + 2 H+ + L-Histidine | cytosol_0 | 1.1.1.23 | fig|6666666.757261.peg.1561 or fig|6666666.757261.peg.1561 | -
rxn00866_c0: L histidine carboxy lyase histamine forming | H+ + L-Histidine ⇌ CO2 + Histamine | cytosol_0 | 4.1.1.22, 4.1.1.28 | fig|6666666.757261.peg.750 | -
rxn00376_c0: N-Formyl-L-aspartate amidohydrolase | H2O + N-Formyl-L-aspartate ⇌ L-Aspartate + Formate | cytosol_0 | 3.5.1.15, 3.5.1.8 | fig|6666666.757261.peg.4065 or fig|6666666.757261.peg.3568 | -
rxn02853_c0: Imidazole acetaldehyde:NAD+ oxidoreductase | H2O + NAD + Imidazole acetaldehyde → NADH + 2 H+ + 4-Imidazoleacetate | cytosol_0 | 1.2.1.3 | fig|6666666.757261.peg.357 or fig|6666666.757261.peg.2288 | -

Genes: fig|6666666.757261.peg.3087, fig|6666666.757261.peg.984, fig|6666666.757261.peg.1559, fig|6666666.757261.peg.1867, fig|6666666.757261.peg.2394, fig|6666666.757261.peg.1561, fig|6666666.757261.peg.1565, fig|6666666.757261.peg.3705, fig|6666666.757261.peg.4065, fig|6666666.757261.peg.3568, fig|6666666.757261.peg.1564, fig|6666666.757261.peg.357, fig|6666666.757261.peg.2288, fig|6666666.757261.peg.2013, fig|6666666.757261.peg.750, fig|6666666.757261.peg.1562, fig|6666666.757261.peg.4003